Thiamine metabolism in Escherichia coli O6:H1 (strain CFT073 / ATCC 700928 / UPEC)
Subsystem of Path2Models BMID000000141727, a genome-scale metabolic model of Escherichia coli O6:H1 (strain CFT073 / ATCC 700928 / UPEC). It holds 13 reactions and 17 genes.
The model assigns no subsystems; reactions are grouped by the KEGG pathway of their KEGG reaction, so a group may be only a fragment of its pathway. Arrows are two-way because the pipeline did not curate directions.

- L-cysteine zwitterion + [Enzyme]-cysteine ⇌ L-alanine zwitterion + [Enzyme]-S-sulfanylcysteine in the intracellular. L-cysteine:[ThiI] sulfurtransferase (EC 2.8.1.7), encoded by c2075 or c3056.
- [Enzyme]-S-sulfanylcysteine + C15813 ⇌ C15814 in the intracellular. R07461, encoded by c0534.
- H(+) + ADP + 4-methyl-5-(2-phosphonatooxyethyl)thiazole(2-) ⇌ ATP + 5-(2-hydroxyethyl)-4-methylthiazole in the intracellular. ATP:4-methyl-5-(2-hydroxyethyl)-thiazole 2-phosphotransferase (EC 2.7.1.50), encoded by c2631 or MetaCyc_C2631_MONOMER.
- 2-Methyl-4-amino-5-hydroxymethylpyrimidine diphosphate + ADP ⇌ ATP + 4-amino-2-methyl-5-phosphonatomethylpyrimidine(2-) in the intracellular. ATP:4-amino-2-methyl-5-phosphomethylpyrimidine phosphotransferase (EC 2.7.4.7), encoded by c2630 or MetaCyc_C2630_MONOMER.
- H(+) + ADP + 4-amino-2-methyl-5-phosphonatomethylpyrimidine(2-) ⇌ ATP + 4-amino-5-hydroxymethyl-2-methylpyrimidine in the intracellular. ATP:4-amino-5-hydroxymethyl-2-methylpyrimidine 5-phosphotransferase (EC 2.7.1.49), encoded by c2630 or MetaCyc_C5339_MONOMER.
- 4-amino-5-hydroxymethyl-2-methylpyrimidine ⇌ 5-amino-1-(5-phosphonato-D-ribosyl)imidazol-3-ium in the intracellular. R03472, encoded by c4951.
- H(+) + 2-Methyl-4-amino-5-hydroxymethylpyrimidine diphosphate + 4-methyl-5-(2-phosphonatooxyethyl)thiazole(2-) ⇌ diphosphate(3-) + thiamine(1+) monophosphate(2-) in the intracellular. 2-methyl-4-amino-5-hydroxymethylpyrimidine-diphosphate:4-methyl-5-(2-phosphoethyl)-thiazole 2-methyl-4-aminopyridine-5-methenyltransferase (EC 2.5.1.3), encoded by c4950 or MetaCyc_C4950_MONOMER.
- diphosphate(3-) + C15813 ⇌ C15810 + ATP in the intracellular. ATP:[ThiS] adenylyltransferase (EC 2.7.7.73), encoded by c4949.
- ATP + thiamine(1+) monophosphate(2-) ⇌ ADP + Thiamine diphosphate in the intracellular. ATP:thiamin-phosphate phosphotransferase (EC 2.7.4.16), encoded by c0528 or MetaCyc_C0528_MONOMER.
- H2O + Thiamine diphosphate ⇌ H(+) + thiamine(1+) monophosphate(2-) + phosphate in the intracellular. Thiamin diphosphate phosphohydrolase (EC 3.6.1.15), encoded by c0528.
- H(+) + thiamine(1+) monophosphate(2-) + ADP ⇌ ATP + Thiamine in the intracellular. ATP:thiamine phosphotransferase (EC 2.7.1.89), encoded by c1379.
- H2O + thiamine(1+) monophosphate(2-) ⇌ phosphate + Thiamine in the intracellular. thiamin monophosphate phosphohydrolase (EC 3.1.3.-), encoded by c1379.
- H(+) + pyruvate + D-glyceraldehyde 3-phosphate ⇌ CO(2) + 1-deoxy-D-xylulose 5-phosphate(2-) in the intracellular. 1-Deoxy-D-xylulose-5-phosphate pyruvate-lyase (carboxylating) (EC 2.2.1.7), encoded by c0531 or MetaCyc_C0531_MONOMER.